Fatty acid biosynthesis in Lactiplantibacillus plantarum
Subsystem of Lactobacillus plantarum strain XJ25 (Tjmoutinho/Lactobacillus), a genome-scale metabolic model of Lactiplantibacillus plantarum. It holds 18 reactions and 5 genes.
The model file names no subsystems; reactions are grouped by the subsystem or pathway that their identifiers have in BiGG, VMH, KEGG or MetaCyc, so a group may be only a fragment of its pathway.

reaction | equation | compartment | EC | gene rule | PMID
Dodecanoyl-[acyl-carrier protein]:malonyl-CoA C-acyltransferase(decarboxylating, oxoacyl- and enoyl-reducing) | NADH + 2 H+ + (2E)-Dodecenoyl-[acp] → NAD + Dodecanoyl-ACP | cytosol | 1.3.1.9, 2.3.1.86 | 1590_._290_._peg_._1189 | -
dodecanoyl-[acyl-carrier-protein]:malonyl-[acyl-carrier-protein] C-acyltransferase (decarboxylating) | Dodecanoyl-ACP + Malonyl-acyl-carrierprotein- → CO2 + 3-oxotetradecanoyl-acp + ACP | cytosol | 2.3.1.179, 2.3.1.180, 2.3.1.41 | (1590_._290_._peg_._1179 or 1590_._290_._peg_._794) and 1590_._290_._peg_._1183 | -
[Acyl-carrier-protein] acetyltransferase | CoA + H+ + hexadecanoyl-acp ⇌ Palmitoyl-CoA + ACP | cytosol | - | 1590_._290_._peg_._1181 | -
Malonyl-CoA:[acyl-carrier-protein] S-malonyltransferase | H+ + Malonyl-CoA + ACP ⇌ CoA + Malonyl-acyl-carrierprotein- | cytosol | 2.3.1.39, 2.3.1.85, 2.3.1.86 | 1590_._290_._peg_._1181 | -
butyryl-[acyl-carrier protein]:malonyl-[acyl-carrier-protein] C-acyltransferase (decarboxylating) | Butyryl-ACP + Malonyl-acyl-carrierprotein- → CO2 + 3-Oxohexanoyl-[acp] + ACP | cytosol | 2.3.1.179, 2.3.1.180, 2.3.1.41 | (1590_._290_._peg_._1179 or 1590_._290_._peg_._794) and 1590_._290_._peg_._1183 | -
acetyl-CoA:[acyl-carrier-protein] S-acetyltransferase | Acetyl-CoA + ACP ⇌ CoA + Acetyl-ACP | cytosol | 2.3.1.179, 2.3.1.180, 2.3.1.38 | (1590_._290_._peg_._1179 or 1590_._290_._peg_._794) and 1590_._290_._peg_._1183 | -
Acyl-[acyl-carrier-protein]:malonyl-[acyl-carrier-protein] C-acyltransferase (decarboxylating) | Malonyl-acyl-carrierprotein- + Acetyl-ACP → CO2 + Acetoacetyl-ACP + ACP | cytosol | 2.3.1.179, 2.3.1.180, 2.3.1.41 | (1590_._290_._peg_._1179 or 1590_._290_._peg_._794) and 1590_._290_._peg_._1183 | -
hexanoyl-[acyl-carrier protein]:malonyl-[acyl-carrier-protein] C-acyltransferase (decarboxylating) | H+ + Hexanoyl-ACP + Malonyl-acyl-carrierprotein- → CO2 + 3-oxooctanoyl-acp + ACP | cytosol | 2.3.1.179, 2.3.1.180, 2.3.1.41 | (1590_._290_._peg_._1179 or 1590_._290_._peg_._794) and 1590_._290_._peg_._1183 | -
Decanoyl-[acyl-carrier protein]:malonyl-[acyl-carrier-protein] C-acyltransferase (decarboxylating) | Decanoyl-ACP + Malonyl-acyl-carrierprotein- → CO2 + 3-oxododecanoyl-acp + ACP | cytosol | 2.3.1.179, 2.3.1.180, 2.3.1.41 | (1590_._290_._peg_._1179 or 1590_._290_._peg_._794) and 1590_._290_._peg_._1183 | -
Tetradecanoyl-[acyl-carrier protein]:malonyl-[acyl-carrier-protein] C-acyltransferase (decarboxylating) | Myristoyl-ACP + Malonyl-acyl-carrierprotein- → CO2 + 3-oxohexadecanoyl-acp + ACP | cytosol | 2.3.1.179, 2.3.1.180, 2.3.1.41 | (1590_._290_._peg_._1179 or 1590_._290_._peg_._794) and 1590_._290_._peg_._1183 | -
Octanoyl-[acyl-carrier protein]:malonyl-[acyl-carrier-protein] C-acyltransferase (decarboxylating) | Octanoyl-ACP + Malonyl-acyl-carrierprotein- → CO2 + 3-oxodecanoyl-acp + ACP | cytosol | 2.3.1.179, 2.3.1.180, 2.3.1.41 | (1590_._290_._peg_._1179 or 1590_._290_._peg_._794) and 1590_._290_._peg_._1183 | -
Decanoyl-[acyl-carrier protein]:malonyl-CoA C-acyltransferase(decarboxylating, oxoacyl- and enoyl-reducing) | NADH + 2 H+ + (2E)-Decenoyl-[acp] → NAD + Decanoyl-ACP | cytosol | 1.3.1.9, 2.3.1.86 | 1590_._290_._peg_._1189 | -
Butyryl-[acyl-carrier protein]:malonyl-CoA C-acyltransferase(decarboxylating, oxoacyl- and enoyl-reducing) | NADH + 2 H+ + But-2-enoyl-[acyl-carrier protein] → NAD + Butyryl-ACP | cytosol | 1.3.1.9, 2.3.1.86 | 1590_._290_._peg_._1189 | -
rxn07579 | NADH + H+ + (2E)-Octadecenoyl-[acp] ⇌ NAD + Stearoyl-[acyl-carrier protein] | cytosol | 1.3.1.-, 1.3.1.9 | 1590_._290_._peg_._1189 | -
Octanoyl-[acyl-carrier protein]:malonyl-CoA C-acyltransferase(decarboxylating, oxoacyl- and enoyl-reducing) | NADH + H+ + (2E)-Octenoyl-[acp] → NAD + Octanoyl-ACP | cytosol | 1.3.1.9, 2.3.1.86 | 1590_._290_._peg_._1189 | -
Hexadecanoyl-[acyl-carrier protein]:malonyl-CoA C-acyltransferase(decarboxylating, oxoacyl- and enoyl-reducing) | NADH + H+ + (2E)-Hexadecenoyl-[acp] → NAD + hexadecanoyl-acp | cytosol | 1.3.1.9, 2.3.1.86 | 1590_._290_._peg_._1189 | -
Tetradecanoyl-[acyl-carrier protein]:malonyl-CoA C-acyltransferase(decarboxylating, oxoacyl- and enoyl-reducing) | NADH + 2 H+ + (2E)-Tetradecenoyl-[acp] → NAD + Myristoyl-ACP | cytosol | 1.3.1.9, 2.3.1.86 | 1590_._290_._peg_._1189 | -
Hexanoyl-[acyl-carrier protein]:malonyl-CoA C-acyltransferase(decarboxylating, oxoacyl- and enoyl-reducing) | NADH + H+ + (2E)-Hexenoyl-[acp] → NAD + Hexanoyl-ACP | cytosol | 1.3.1.9, 2.3.1.86 | 1590_._290_._peg_._1189 | -

Genes: 1590_._290_._peg_._1179, 1590_._290_._peg_._794, 1590_._290_._peg_._1183, 1590_._290_._peg_._1189, 1590_._290_._peg_._1181